SRR9274678.asm1 (Gibbons-Lab/2021_microbiome_course_data): Glycine, serine and threonine metabolism
Organism: an organism or community that the file does not name
8 reactions and 9 genes.
The model file names no subsystems; reactions are grouped by the subsystem or pathway that their identifiers have in BiGG, VMH, KEGG or MetaCyc, so a group may be only a fragment of its pathway.

1. CHOLD3
   Choline + NADP+ -> Betaine aldehyde + H+ + NADPH  (cytosol)
   Genes: k141_63_110 or k141_63_17

2. Betaine-aldehyde dehydrogenase, EC 1.2.1.8
   Betaine aldehyde + H2O + NAD+ -> Glycine betaine + 2 H+ + NADH  (cytosol)
   Genes: k141_67_186

3. DABAAT, EC 2.6.1.76
   L-2,4-Diaminobutanoate + 2-Oxoglutarate + H+ -> L-Aspartate 4-semialdehyde + L-Glutamate  (cytosol)
   Genes: k141_61_11

4. Glycine-cleavage complex, EC 1.4.4.2
   Glycine + H+ + Lipoylprotein S2X -> S Aminomethyldihydrolipoylprotein CH6NS2X + CO2  (cytosol)
   Genes: k141_67_85 or (k141_63_65 and k141_67_85)

5. 2-Oxobutanoate dehydrogenase, cytosolic
   2-Oxobutanoate + CoA + NAD+ -> CO2 + NADH + Propanoyl-CoA  (cytosol)
   Genes: k141_14_27 or k141_63_65

6. SERDA
   L-Serine -> 2-aminoprop-2-enoate + H2O + H+  (cytosol)
   Genes: k141_13_8

7. APDH
   2-aminoprop-2-enoate + H2O + H+ -> Ammonium + Pyruvate  (cytosol)

8. L-serine ammonia-lyase, EC 4.3.1.15, 4.3.1.17, 4.3.1.19
   L-Serine -> H+ + Ammonia + Pyruvate  (cytosol)
   Genes: k141_27_23

Genes: k141_67_186, k141_63_110, k141_63_17, k141_61_11, k141_67_85, k141_63_65, k141_14_27, k141_13_8, k141_27_23